Phosphatidylethanolamine Biosynthesis PE(PGD2/16:0) (SMP0127642, PW129261)

Organism: Homo sapiens
Category: Metabolite Pathway / Metabolic

Reactions among these elements
1. Ethanolamine + Adenosine triphosphate => O-Phosphoethanolamine + Adenosine diphosphate + Hydrogen Ion; catalysed by Choline/ethanolamine kinase (CHKA)
2. Cytidine triphosphate + O-Phosphoethanolamine => Pyrophosphate + CDP-ethanolamine; catalysed by Ethanolamine-phosphate cytidylyltransferase (PCYT2)

Proteins
Choline/ethanolamine kinase (CHKB, Q9Y259); Ethanolamine-phosphate cytidylyltransferase (PCYT2, Q99447); PhosphatidylSerine SYnthase; Choline/EthanolaminePhosphoTransferase

Genes in the diagram
CHKA, PTDSS1, PISD, CEPT1

Metabolites
Adenosine diphosphate; Adenosine triphosphate; Carbon dioxide; CDP-ethanolamine; Choline; Cytidine monophosphate; Cytidine triphosphate; Ethanolamine; Hydrogen Ion; L-Serine; O-Phosphoethanolamine; Phosphatidylcholine; Pyrophosphate

Summary
Phosphatidylethanolamines (PE) are a class of phospholipids that incorporate a phosphoric acid headgroup into a diacylglycerol backbone. They are the second most abundant phospholipid in eukaryotic cell membranes, and contrary to phosphatidylcholine, it is concentrated with phosphatidylserine in the cell membrane's inner leaflet. In Homo sapiens, there exist two phosphatidylethanolamine biosynthesis pathways. In the visualization, all enzymes that are dark green in colour are membrane-localized. The first pathway synthesizes phosphatidylethanolamine from ethanolamine via the Kennedy pathway. First, the cytosol-localized enzyme choline/ethanolamine kinase catalyzes the conversion of choline into phosphocholine. Second, choline-phosphate cytidylyltransferase, localized to the endoplasmic reticulum membrane, catalyzes the conversion of phosphocholine to CDP-choline. Last, choline/ethanolaminephosphotransferase catalyzes phosphatidylcholine biosynthesis from CDP-choline. It requires either magnesium or manganese ions as cofactors. Phosphatidylethanolamine is also synthesized from phosphatidylserine at the mitochondrial inner membrane by phosphatidylserine decarboxylase. Phosphatidylserine, itself, is synthesized using a base-exchange reaction with phosphatidylcholine. This reaction is catalyzed by phosphatidylserine synthase which is located in the endoplasmic reticulum membrane.

References
PMID 22791820, PMID 10893425, PMID 19915674, PMID 1618328, PMID 16554811, PMID 15489334, PMID 9083101, PMID 14702039